One subsystem of UO_31 (SysBioChalmers/EnzymeConstrained_humanModels), a genome-scale metabolic model of Homo sapiens: 21 reactions and 24 genes.

1. HMR_3988, EC 3.2.1.52
   chitobiose + H2O => 2 N-acetylglucosamine  (lysosome)
   Genes: HEXB or HEXD or HEXA
   Evidence: PMID 10481922, 2423070, 6219664, 758959

2. UDP-D-Glucuronate Carboxy-Lyase (UDP-D-Xylose-Forming), EC 4.1.1.35
   H+ + UDP-glucuronate => CO2 + UDP-xylose  (endoplasmic reticulum)
   Genes: UXS1
   Evidence: PMID 11877387

3. HMR_4159, EC 5.1.3.7
   UDP-N-acetyl-D-galactosamine <=> UDP-N-acetylglucosamine  (cytosol)
   Genes: GALE
   Evidence: PMID 11841944, 2820646, 656081

4. HMR_4526, EC 5.1.3.14
   H2O + UDP-N-acetylglucosamine => H+ + N-acetyl-D-mannosamine + UDP  (cytosol)
   Genes: GNE
   Evidence: PMID 10431835, 15748884, 3740419, 4337336, 5063602, 5417402, 9305887, 9305888

5. HMR_4528, EC 2.7.1.60
   ATP + N-acetyl-D-mannosamine => ADP + H+ + N-acetylmannosamine-6-phosphate  (cytosol)
   Genes: GNE
   Evidence: PMID 10431835, 6303311

6. HMR_4529, EC 2.5.1.56, 2.5.1.57
   H2O + N-acetylmannosamine-6-phosphate + PEP => N-acetylneuraminate-9-phosphate + Pi  (cytosol)
   Genes: NANS
   Evidence: PMID 10749855, 11886839, 3977862, 6093772

7. HMR_4530, EC 3.1.3.29
   H2O + N-acetylneuraminate-9-phosphate => N-acetylneuraminate + Pi  (cytosol)
   Genes: NANP
   Evidence: PMID 16237198, 6093772, 6651781

8. HMR_8377, EC 2.7.7.43
   CTP + N-acetylneuraminate => CMP-N-acetylneuraminate + PPi  (cytosol)
   Genes: CMAS

9. HMR_4494, EC 2.7.1.1
   ATP + glucosamine => ADP + glucosamine-6-phosphate + H+  (cytosol)
   Genes: HKDC1 or HK1 or HK2
   Evidence: PMID 16906315, 7061426, 7150652, 8717435

10. HMR_4299, EC 3.5.99.6
   glucosamine-6-phosphate + H2O => fructose-6-phosphate + H+ + NH3  (cytosol)
   Genes: GNPDA1 or GNPDA2
   Evidence: PMID 10481053, 12965206, 14484386, 7577655

11. HMR_4300, EC 2.6.1.16
   fructose-6-phosphate + glutamine => glucosamine-6-phosphate + glutamate  (cytosol)
   Genes: GFPT2 or GFPT1
   Evidence: PMID 10806197, 1247594

12. HMR_4628, EC 2.3.1.4
   acetyl-CoA + glucosamine-6-phosphate => CoA + H+ + N-acetylglucosamine-6-phosphate  (cytosol)
   Genes: GNPNAT1
   Evidence: PMID 10777580, 13428743, 2390284

13. HMR_4629, EC 3.5.1.25
   H2O + N-acetylglucosamine-6-phosphate => acetate + glucosamine-6-phosphate  (cytosol)
   Genes: AMDHD2 or CEMP1

14. HMR_4631, EC 5.4.2.3
   N-acetylglucosamine-6-phosphate => N-acetylglucosamine-1-phosphate  (cytosol)
   Genes: PGM3
   Evidence: PMID 11004509, 1149741

15. HMR_4158, EC 2.7.7.23
   H+ + N-acetylglucosamine-1-phosphate + UTP => PPi + UDP-N-acetylglucosamine  (cytosol)
   Genes: UAP1 or UAP1L1
   Evidence: PMID 6303311

16. HMR_4525, EC 5.1.3.14
   H2O + UDP-N-acetylglucosamine => H+ + N-acetyl-D-mannosamine + UDP  (endoplasmic reticulum)
   Genes: GNE
   Evidence: PMID 10431835, 15748884, 3740419, 4337336, 5063602, 5417402, 9305887, 9305888

17. HMR_4532, EC 2.7.7.43
   CMP-neuNGc + PPi <=> CTP + neungc  (cytosol)
   Genes: CMAS
   Evidence: PMID 1577759, 422125, 4288894, 4803836, 9689047

18. HMR_4536, EC 2.7.7.43
   CMP-N-acetylneuraminate + PPi <=> CTP + N-acetylneuraminate  (nucleus)
   Genes: CMAS
   Evidence: PMID 6084482, 9689047

19. HMR_8371
   H2O + mannose-6-phosphate + PEP => 3-deoxy-D-glycero-D-galacto-2-nonulosonic acid-9-phosphate + Pi  (cytosol)
   Genes: NANS

20. HMR_8375, EC 3.2.1.14
   chitin-component + H2O => N-acetylglucosamine  (cytosol)
   Genes: MANSC1

21. HMR_4524, EC 2.7.1.59
   ATP + N-acetylglucosamine => ADP + H+ + N-acetylglucosamine-6-phosphate  (cytosol)
   Genes: NAGK
   Evidence: PMID 10824116, 9523722

Subsystem: Amino sugar and nucleotide sugar metabolism